EMBL GEMs Turicibacter sanguinis PC909: Glutamate metabolism
Organism: Turicibacter sanguinis PC909
3 reactions and 2 genes.
The model file names no subsystems; reactions are grouped by the subsystem or pathway that their identifiers have in BiGG, VMH, KEGG or MetaCyc, so a group may be only a fragment of its pathway.

1. Glutaminase, EC 6.3.5.5
   L-Glutamine + H2O => L-Glutamate + Ammonium  (periplasm)
   Genes: WP_006785759.1

2. Glutamine synthetase, EC 6.3.1.2
   ATP + L-Glutamate + Ammonium => ADP + L-Glutamine + H+ + Phosphate  (cytosol)
   Genes: glnA [WP_006785311_1]

3. Glutaminase, EC 6.3.5.5
   L-Glutamine + H2O => L-Glutamate + Ammonium  (cytosol)
   Genes: WP_006785759.1